One subsystem of AGORA2 Propionibacterium acnes KPA171202, a genome-scale metabolic model of Propionibacterium acnes KPA171202, version 2.01: 467 reactions and 112 genes (part 3 of 3).
Reactions are grouped by the subsystem they have in other AGORA2 strains.

303. manganese transport in via proton symport
   proton [extracellular] + Mn2+ [extracellular] => proton [cytoplasm] + Mn2+ [cytoplasm]
   Genes: g.580.peg.1294

304. transport of D-Glucuronate Morphine 3-Glucuronide
   Morphine 3-Glucuronide [extracellular] => Morphine 3-Glucuronide [cytoplasm]
   Genes: 267747.3.2402_58.peg

305. transport of D-Glucuronate Morphine 6-Glucuronide
   Morphine 6-Glucuronide [extracellular] => Morphine 6-Glucuronide [cytoplasm]
   Genes: 267747.3.2402_58.peg

306. beta-glucuronidase reaction product export Morphine
   Morphine [cytoplasm] => Morphine [extracellular]

307. transport of D-Glucuronate Metronidazole Beta-D-Glucuronide
   Metronidazole Beta-D-Glucuronide [extracellular] => Metronidazole Beta-D-Glucuronide [cytoplasm]
   Genes: 267747.3.2402_58.peg

308. beta-glucuronidase reaction product export Metronidazole
   Metronidazole [cytoplasm] => Metronidazole [extracellular]

309. Nicotinic acid transport by proton symport reversible
   proton [cytoplasm] + Nicotinate [cytoplasm] <=> proton [extracellular] + Nicotinate [extracellular]

310. Sodium Proton Antiporter (H:Na Is 1:1)
   proton [extracellular] + Sodium [cytoplasm] <=> proton [cytoplasm] + Sodium [extracellular]
   Genes: g.580.peg.1167

311. Transport of Ammonium ion, EC 3.2.1.18
   Ammonium [extracellular] <=> Ammonium [cytoplasm]

312. nitrate transport in via proton symport
   proton [extracellular] + Nitrate [extracellular] => proton [cytoplasm] + Nitrate [cytoplasm]
   Genes: g.580.peg.1825

313. nitrate transport in via nitrite antiport
   Nitrite [cytoplasm] + Nitrate [extracellular] => Nitrite [extracellular] + Nitrate [cytoplasm]
   Genes: 267747.3.533_11.peg

314. transport of D-Glucuronate Nisoldipine (M5) Glucuronide
   Nisoldipine (M5) Glucuronide [extracellular] => Nisoldipine (M5) Glucuronide [cytoplasm]
   Genes: 267747.3.2402_58.peg

315. beta-glucuronidase reaction product export Nisoldipine (M5)
   Nisoldipine (M5) [cytoplasm] => Nisoldipine (M5) [extracellular]

316. transport of D-Glucuronate Norverapamil Glucuronide
   Norverapamil Glucuronide [extracellular] => Norverapamil Glucuronide [cytoplasm]
   Genes: 267747.3.2402_58.peg

317. beta-glucuronidase reaction product export Norverapamil
   Norverapamil [cytoplasm] => Norverapamil [extracellular]

318. transport of D-Glucuronate N-Hydroxylated Phenacetin Glucuronide
   N-Hydroxylated Phenacetin Glucuronide [extracellular] => N-Hydroxylated Phenacetin Glucuronide [cytoplasm]
   Genes: 267747.3.2402_58.peg

319. beta-glucuronidase reaction product export N-Hydroxylated Phenacetin
   N-Hydroxylated Phenacetin [cytoplasm] => N-Hydroxylated Phenacetin [extracellular]

320. O2 Transport (Diffusion)
   O2 [extracellular] <=> O2 [cytoplasm]

321. Fatty Acid Transport via Diffusion
   octadecanoate (n-C18:0) [extracellular] <=> octadecanoate (n-C18:0) [cytoplasm]

322. transport of D-Glucuronate O-Desmethylepigalantamine Glucuronide
   O-Desmethylepigalantamine Glucuronide [extracellular] => O-Desmethylepigalantamine Glucuronide [cytoplasm]
   Genes: 267747.3.2402_58.peg

323. beta-glucuronidase reaction product export O-Desmethylepigalantamine
   O-Desmethylepigalantamine [cytoplasm] => O-Desmethylepigalantamine [extracellular]

324. transport of D-Glucuronate O-Desmethylgalantamine Glucuronide
   O-Desmethylgalantamine Glucuronide [extracellular] => O-Desmethylgalantamine Glucuronide [cytoplasm]
   Genes: 267747.3.2402_58.peg

325. beta-glucuronidase reaction product export O-Desmethylgalantamine
   O-Desmethylgalantamine [cytoplasm] => O-Desmethylgalantamine [extracellular]

326. transport of D-Glucuronate Etravarine Monohydroxylated Glucuronide (M7)
   Etravarine Monohydroxylated Glucuronide (M7) [extracellular] => Etravarine Monohydroxylated Glucuronide (M7) [cytoplasm]
   Genes: 267747.3.2402_58.peg

327. beta-glucuronidase reaction product export Etravarine Monohydroxylated (M1  M2  M3)
   Etravarine Monohydroxylated (M1, M2, M3) [cytoplasm] => Etravarine Monohydroxylated (M1, M2, M3) [extracellular]

328. transport of D-Glucuronate Phenobarbital O-Glucuronide
   Phenobarbital O-Glucuronide [extracellular] => Phenobarbital O-Glucuronide [cytoplasm]
   Genes: 267747.3.2402_58.peg

329. beta-glucuronidase reaction product export P-Hydroxyphenobarbital
   P-Hydroxyphenobarbital [cytoplasm] => P-Hydroxyphenobarbital [extracellular]

330. Lead (Pb+2) ABC transporter
   ATP [cytoplasm] + Water [cytoplasm] + Lead [cytoplasm] => ADP [cytoplasm] + proton [cytoplasm] + Lead [extracellular] + hydrogenphosphate [cytoplasm]
   Genes: g.580.peg.1355 or g.580.peg.2272

331. L-phenylalanine reversible transport via proton symport
   proton [extracellular] + L-phenylalanine [extracellular] <=> proton [cytoplasm] + L-phenylalanine [cytoplasm]
   Genes: 267747.3.1106_17.peg or 267747.3.2081_17.peg

332. transport of D-Glucuronate 3-(3-hydroxyphenyl)propionate glucuronide
   3-(3-Hydroxyphenyl)Propionate Glucuronide [extracellular] => 3-(3-Hydroxyphenyl)Propionate Glucuronide [cytoplasm]
   Genes: 267747.3.2402_58.peg

333. beta-glucuronidase reaction product export 3-(3-hydroxyphenyl)propionate
   p-hydroxyphenylpropionic acid [cytoplasm] => p-hydroxyphenylpropionic acid [extracellular]

334. transport of D-Glucuronate Phenacetin Glucuronide
   Phenacetin Glucuronide [extracellular] => Phenacetin Glucuronide [cytoplasm]
   Genes: 267747.3.2402_58.peg

335. pimelate transport via diffusion, reversible
   Pimelate [extracellular] <=> Pimelate [cytoplasm]

336. phosphate transport via ABC system, EC 3.6.3.27
   ATP [cytoplasm] + Water [cytoplasm] + hydrogenphosphate [extracellular] => ADP [cytoplasm] + proton [cytoplasm] + 2 hydrogenphosphate [cytoplasm]
   Genes: g.580.peg.1397 and g.580.peg.1282 and g.580.peg.1611 and g.580.peg.1497

337. Transport of Orthophosphate, EC 3.2.1.18
   proton [extracellular] + hydrogenphosphate [extracellular] <=> proton [cytoplasm] + hydrogenphosphate [cytoplasm]
   Genes: g.580.peg.1721

338. Pantothenate sodium symporter
   Sodium [extracellular] + (R)-Pantothenate [extracellular] => Sodium [cytoplasm] + (R)-Pantothenate [cytoplasm]

339. Propionate transport via proton symport reversible
   proton [cytoplasm] + Propionate [cytoplasm] <=> proton [extracellular] + Propionate [extracellular]

340. Diphosphate exporter
   Diphosphate [cytoplasm] => Diphosphate [extracellular]
   Genes: g.580.peg.1721

341. transport of D-Glucuronate Probenecid Acyl Beta-D-Glucuronide
   Probenecid Acyl Beta-D-Glucuronide [extracellular] => Probenecid Acyl Beta-D-Glucuronide [cytoplasm]
   Genes: 267747.3.2402_58.peg

342. beta-glucuronidase reaction product export Probenecid
   Probenecid [cytoplasm] => Probenecid [extracellular]

343. transport of D-Glucuronate Prontosil Glucuronide
   Prontosil Glucuronide [extracellular] => Prontosil Glucuronide [cytoplasm]
   Genes: 267747.3.2402_58.peg

344. beta-glucuronidase reaction product export Prontosil
   Prontosil [cytoplasm] => Prontosil [extracellular]

345. transport of D-Glucuronate Propranolol Glucuronide
   Propranolol Glucuronide [extracellular] => Propranolol Glucuronide [cytoplasm]
   Genes: 267747.3.2402_58.peg

346. beta-glucuronidase reaction product export Propranolol
   Propranolol [cytoplasm] => Propranolol [extracellular]

347. transport of D-Glucuronate Paroxetine Mii Glucuronide
   Paroxetine Mii Glucuronide [extracellular] => Paroxetine Mii Glucuronide [cytoplasm]
   Genes: 267747.3.2402_58.peg

348. beta-glucuronidase reaction product export Paroxetine Mii
   Paroxetine Mii [cytoplasm] => Paroxetine Mii [extracellular]

349. transport of D-Glucuronate Paroxetine Mi Glucuronide
   Paroxetine Mi Glucuronide [extracellular] => Paroxetine Mi Glucuronide [cytoplasm]
   Genes: 267747.3.2402_58.peg

350. beta-glucuronidase reaction product export Paroxetine Mi
   Paroxetine Mi [cytoplasm] => Paroxetine Mi [extracellular]

351. transport of D-Glucuronate pitavastatin-glucuronide
   pitavastatin-glucuronide [extracellular] => pitavastatin-glucuronide [cytoplasm]
   Genes: 267747.3.2402_58.peg

352. beta-glucuronidase reaction product export pitavastatin
   pitavastatin [cytoplasm] => pitavastatin [extracellular]

353. transport of D-Glucuronate pravastatin glucuronide
   pravastatin glucuronide [extracellular] => pravastatin glucuronide [cytoplasm]
   Genes: 267747.3.2402_58.peg

354. beta-glucuronidase reaction product export pravastatin
   pravastatin [cytoplasm] => pravastatin [extracellular]

355. Pyridoxamine transport via ECF transporter
   ATP [cytoplasm] + Water [cytoplasm] + Pyridoxamine [extracellular] => ADP [cytoplasm] + proton [cytoplasm] + hydrogenphosphate [cytoplasm] + Pyridoxamine [cytoplasm]

356. Pyridoxine transport via ECF transporter
   ATP [cytoplasm] + Water [cytoplasm] + Pyridoxine [extracellular] => ADP [cytoplasm] + proton [cytoplasm] + hydrogenphosphate [cytoplasm] + Pyridoxine [cytoplasm]

357. Pyridoxal transport via ECF transporter
   ATP [cytoplasm] + Water [cytoplasm] + Pyridoxal [extracellular] => ADP [cytoplasm] + proton [cytoplasm] + hydrogenphosphate [cytoplasm] + Pyridoxal [cytoplasm]

358. Ubiquinone-8 uptake via ABC transporter
   ATP [cytoplasm] + Water [cytoplasm] + Ubiquinone-8 [extracellular] => ADP [cytoplasm] + proton [cytoplasm] + hydrogenphosphate [cytoplasm] + Ubiquinone-8 [cytoplasm]

359. transport of D-Glucuronate Lactam N-Glucuronide Of R406
   Lactam N-Glucuronide Of R406 [extracellular] => Lactam N-Glucuronide Of R406 [cytoplasm]
   Genes: 267747.3.2402_58.peg

360. beta-glucuronidase reaction product export R406
   R406 [cytoplasm] => R406 [extracellular]

361. transport of D-Glucuronate Glucuronide R529
   Glucuronide R529 [extracellular] => Glucuronide R529 [cytoplasm]
   Genes: 267747.3.2402_58.peg

362. beta-glucuronidase reaction product export R529
   R529 [cytoplasm] => R529 [extracellular]

363. Transport of regorafenib-glucuronide
   regorafenib-N-β-glucuronide [extracellular] => regorafenib-N-β-glucuronide [cytoplasm]
   Genes: 267747.3.2402_58.peg

364. beta-glucuronidase reaction product export regorafenib
   Regorafenib [cytoplasm] => Regorafenib [extracellular]

365. transport of D-Glucuronate Repaglinide Acyl-Beta-D-Glucuronide
   Repaglinide Acyl-Beta-D-Glucuronide [extracellular] => Repaglinide Acyl-Beta-D-Glucuronide [cytoplasm]
   Genes: 267747.3.2402_58.peg

366. beta-glucuronidase reaction product export Repaglinide
   Repaglinide [cytoplasm] => Repaglinide [extracellular]

367. transport of D-Glucuronate SKF 104557 Carbamyl Glucuronide
   SKF 104557 Carbamyl Glucuronide [extracellular] => SKF 104557 Carbamyl Glucuronide [cytoplasm]
   Genes: 267747.3.2402_58.peg

368. beta-glucuronidase reaction product export SKF 104557  (N-Despropyl Ropinirole)
   SKF 104557 (N-Despropyl Ropinirole) [cytoplasm] => SKF 104557 (N-Despropyl Ropinirole) [extracellular]

369. transport of D-Glucuronate SKF 96990 Glucuronide
   SKF 96990 Glucuronide [extracellular] => SKF 96990 Glucuronide [cytoplasm]
   Genes: 267747.3.2402_58.peg

370. beta-glucuronidase reaction product export SKF 96990
   SKF 96990 [cytoplasm] => SKF 96990 [extracellular]

371. transport of D-Glucuronate SKF 89124 Glucuronide
   SKF 89124 Glucuronide [extracellular] => SKF 89124 Glucuronide [cytoplasm]
   Genes: 267747.3.2402_58.peg

372. beta-glucuronidase reaction product export Hydroxy Ropinirole
   Hydroxy Ropinirole [cytoplasm] => Hydroxy Ropinirole [extracellular]

373. transport of D-Glucuronate rosuvastatin-glucuronide
   rosuvastatin-glucuronide [extracellular] => rosuvastatin-glucuronide [cytoplasm]
   Genes: 267747.3.2402_58.peg

374. beta-glucuronidase reaction product export rosuvastatin
   rosuvastatin [cytoplasm] => rosuvastatin [extracellular]

375. salicin transport via PEP:Pyr PTS
   Phosphoenolpyruvate [cytoplasm] + Salicin [extracellular] => Pyruvate [cytoplasm] + Salicin 6-phosphate [cytoplasm]
   Genes: g.580.peg.872 and g.580.peg.1132 and g.580.peg.872 and (g.580.peg.539 or g.580.peg.1249) and g.580.peg.872

376. D sorbitol transport via PEPPyr PTS
   Phosphoenolpyruvate [cytoplasm] + D-glucitol [extracellular] => Pyruvate [cytoplasm] + D-Sorbitol 6-phosphate [cytoplasm]
   Genes: g.580.peg.1132 and (g.580.peg.539 or g.580.peg.1249) and g.580.peg.630 and (g.580.peg.1649 or g.580.peg.153) and g.580.peg.281

377. beta-glucuronidase reaction product export Sb-611855 (Intermediate Of M3)
   Sb-611855 (Intermediate Of M3) [cytoplasm] => Sb-611855 (Intermediate Of M3) [extracellular]

378. beta-glucuronidase reaction product export Sb_Y (Intermediate Of M4)
   Sb_Y (Intermediate Of M4) [cytoplasm] => Sb_Y (Intermediate Of M4) [extracellular]

379. transport of D-Glucuronate SCH 488128
   SCH 488128 [extracellular] => SCH 488128 [cytoplasm]
   Genes: 267747.3.2402_58.peg

380. transport of D-Glucuronate SCH 57871 Glucuronide
   SCH 57871 Glucuronide [extracellular] => SCH 57871 Glucuronide [cytoplasm]
   Genes: 267747.3.2402_58.peg

381. beta-glucuronidase reaction product export SCH 57871
   SCH 57871 [cytoplasm] => SCH 57871 [extracellular]

382. transport of D-Glucuronate Nw 1689 Acyl Glucuronide
   Nw 1689 Acyl Glucuronide [extracellular] => Nw 1689 Acyl Glucuronide [cytoplasm]
   Genes: 267747.3.2402_58.peg

383. beta-glucuronidase reaction product export Nw 1689 (N-Dealkylated Safinamide)
   Nw 1689 (N-Dealkylated Safinamide) [cytoplasm] => Nw 1689 (N-Dealkylated Safinamide) [extracellular]

384. transport of D-Glucuronate Sulfathiazole Glucuronide
   Sulfathiazole Glucuronide [extracellular] => Sulfathiazole Glucuronide [cytoplasm]
   Genes: 267747.3.2402_58.peg

385. beta-glucuronidase reaction product export Sulfathiazole
   Sulfathiazole [cytoplasm] => Sulfathiazole [extracellular]

386. Siroheme transport via ABC system
   ATP [cytoplasm] + Water [cytoplasm] + Siroheme [extracellular] => ADP [cytoplasm] + proton [cytoplasm] + hydrogenphosphate [cytoplasm] + Siroheme [cytoplasm]

387. transport of D-Glucuronate simvastatin-acyl-glucuronide
   simvastatin-acyl-glucuronide [extracellular] => simvastatin-acyl-glucuronide [cytoplasm]
   Genes: 267747.3.2402_58.peg

388. transport of D-Glucuronate 2-Sulfamoylacetylphenol Glucuronide
   2-Sulfamoylacetylphenol Glucuronide [extracellular] => 2-Sulfamoylacetylphenol Glucuronide [cytoplasm]
   Genes: 267747.3.2402_58.peg

389. beta-glucuronidase reaction product export 2-Sulfamoylacetylphenol
   2-Sulfamoylacetylphenol [cytoplasm] => 2-Sulfamoylacetylphenol [extracellular]

390. beta-glucuronidase reaction product export simvastatin dihydroxy acid form
   simvastatin dihydroxy acid form [cytoplasm] => simvastatin dihydroxy acid form [extracellular]

391. transport of D-Glucuronate SN38 glucuronide
   SN38 glucuronide [extracellular] => SN38 glucuronide [cytoplasm]
   Genes: 267747.3.2402_58.peg

392. beta-glucuronidase reaction product export SN-38 (active metabolite of irinotecan)
   SN-38 [cytoplasm] => SN-38 [extracellular]

393. sulfate transport in via proton symport
   proton [extracellular] + sulfate [extracellular] <=> proton [cytoplasm] + sulfate [cytoplasm]

394. transport of D-Glucuronate Sulfinpyrazone Glucuronide
   Sulfinpyrazone Glucuronide [extracellular] => Sulfinpyrazone Glucuronide [cytoplasm]
   Genes: 267747.3.2402_58.peg

395. transport of D-Glucuronate Sulfinpyrazone Sulfone Glucuronide
   Sulfinpyrazone Sulfone Glucuronide [extracellular] => Sulfinpyrazone Sulfone Glucuronide [cytoplasm]
   Genes: 267747.3.2402_58.peg

396. beta-glucuronidase reaction product export Sulfinpyrazone Sulfone
   Sulfinpyrazone Sulfone [cytoplasm] => Sulfinpyrazone Sulfone [extracellular]

397. beta-glucuronidase reaction product export Sulfinpyrazone
   Sulfinpyrazone [cytoplasm] => Sulfinpyrazone [extracellular]

398. transport of D-Glucuronate Sitagliptin M3 (Ether Glucuronide Conjugate Of A Hydroxylated Derivative)
   Sitagliptin M3 (Ether Glucuronide Conjugate Of A Hydroxylated Derivative) [extracellular] => Sitagliptin M3 (Ether Glucuronide Conjugate Of A Hydroxylated Derivative) [cytoplasm]
   Genes: 267747.3.2402_58.peg

399. transport of D-Glucuronate Sitagliptin M4 (N-Carbomyl Glucuronide Conjugate)
   Sitagliptin M4 (N-Carbomyl Glucuronide Conjugate) [extracellular] => Sitagliptin M4 (N-Carbomyl Glucuronide Conjugate) [cytoplasm]
   Genes: 267747.3.2402_58.peg

400. beta-glucuronidase reaction product export Sitagliptin
   Sitagliptin [cytoplasm] => Sitagliptin [extracellular]

401. stachyose transport via ABC system (import)
   ATP [cytoplasm] + Water [cytoplasm] + Stachyose [extracellular] => ADP [cytoplasm] + proton [cytoplasm] + hydrogenphosphate [cytoplasm] + Stachyose [cytoplasm]

402. Succintate transport via proton symport (3 H)
   3 proton [extracellular] + Succinate [extracellular] => 3 proton [cytoplasm] + Succinate [cytoplasm]
   Genes: g.580.peg.2343 or g.580.peg.780

403. succinate transport via proton symport
   proton [extracellular] + Succinate [extracellular] <=> proton [cytoplasm] + Succinate [cytoplasm]

404. sucrose transport via PEP:Pyr PTS, EC 2.7.1.69
   Phosphoenolpyruvate [cytoplasm] + Sucrose [extracellular] => Pyruvate [cytoplasm] + Sucrose 6-phosphate [cytoplasm]
   Genes: (g.580.peg.539 or g.580.peg.1249) and g.580.peg.1132

405. transport of D-Glucuronate S-4-Hydroxywarfarin Glucuronate
   S-4-Hydroxywarfarin Glucuronate [extracellular] => S-4-Hydroxywarfarin Glucuronate [cytoplasm]
   Genes: 267747.3.2402_58.peg

406. beta-glucuronidase reaction product export S-4-Hydroxywarfarin
   S-4-Hydroxywarfarin [cytoplasm] => S-4-Hydroxywarfarin [extracellular]

407. transport of D-Glucuronate S-6-Hydroxywarfarin Glucuronate
   S-6-Hydroxywarfarin Glucuronate [extracellular] => S-6-Hydroxywarfarin Glucuronate [cytoplasm]
   Genes: 267747.3.2402_58.peg

408. beta-glucuronidase reaction product export S-6-Hydroxywarfarin
   S-6-Hydroxywarfarin [cytoplasm] => S-6-Hydroxywarfarin [extracellular]

409. transport of D-Glucuronate N-(2-Methyl-3-Chlorophenyl)-Anthranilic Acid
   N-(2-Methyl-3-Chlorophenyl)-Anthranilic Acid [extracellular] => N-(2-Methyl-3-Chlorophenyl)-Anthranilic Acid [cytoplasm]
   Genes: 267747.3.2402_58.peg

410. transport of D-Glucuronate Troglitazone Glucuronide
   Troglitazone Glucuronide [extracellular] => Troglitazone Glucuronide [cytoplasm]
   Genes: 267747.3.2402_58.peg

411. beta-glucuronidase reaction product export Troglitazone
   Troglitazone [cytoplasm] => Troglitazone [extracellular]

412. Thiamine Transport in via Proton Antiport
   proton [cytoplasm] + Thiamin [extracellular] <=> proton [extracellular] + Thiamin [cytoplasm]
   Genes: g.580.peg.1552 or g.580.peg.2149

413. beta-glucuronidase reaction product export thiomethyl-sulphoxide-conjugate-acetaminophen
   thiomethyl-sulphoxide-conjugate-acetaminophen [cytoplasm] => thiomethyl-sulphoxide-conjugate-acetaminophen [extracellular]

414. beta-glucuronidase reaction product export Tolfenamic Acid 1A
   Tolfenamic Acid 1A [cytoplasm] => Tolfenamic Acid 1A [extracellular]

415. beta-glucuronidase reaction product export Tolfenamic Acid 1B
   Tolfenamic Acid 1B [cytoplasm] => Tolfenamic Acid 1B [extracellular]

416. beta-glucuronidase reaction product export Tolfenamic Acid 1X
   Tolfenamic Acid 1X [cytoplasm] => Tolfenamic Acid 1X [extracellular]

417. beta-glucuronidase reaction product export Tolfenamic Acid 2A
   Tolfenamic Acid 2A [cytoplasm] => Tolfenamic Acid 2A [extracellular]

418. beta-glucuronidase reaction product export Tolfenamic Acid 2
   Tolfenamic Acid 2 [cytoplasm] => Tolfenamic Acid 2 [extracellular]

419. beta-glucuronidase reaction product export Tolfenamic Acid 3
   Tolfenamic Acid 3 [cytoplasm] => Tolfenamic Acid 3 [extracellular]

420. beta-glucuronidase reaction product export Tolfenamic Acid 4
   Tolfenamic Acid 4 [cytoplasm] => Tolfenamic Acid 4 [extracellular]

421. transport of D-Glucuronate N-(2-Hydroxymethyl-3-Chlorophenyl)-Anthranilic Acid
   N-(2-Hydroxymethyl-3-Chlorophenyl)-Anthranilic Acid [extracellular] => N-(2-Hydroxymethyl-3-Chlorophenyl)-Anthranilic Acid [cytoplasm]
   Genes: 267747.3.2402_58.peg

422. transport of D-Glucuronate N-(2-Hydroxymethyl-3-Chloro-4-Hydroxyphenyl)-Anthranilic Acid
   N-(2-Hydroxymethyl-3-Chloro-4-Hydroxyphenyl)-Anthranilic Acid [extracellular] => N-(2-Hydroxymethyl-3-Chloro-4-Hydroxyphenyl)-Anthranilic Acid [cytoplasm]
   Genes: 267747.3.2402_58.peg

423. transport of D-Glucuronate N-(2-Formyl-3-Chlorophenyl) Anthranilic Acid
   N-(2-Formyl-3-Chlorophenyl) Anthranilic Acid [extracellular] => N-(2-Formyl-3-Chlorophenyl) Anthranilic Acid [cytoplasm]
   Genes: 267747.3.2402_58.peg

424. transport of D-Glucuronate Tolfenamic Acid M4A
   Tolfenamic Acid M4A [extracellular] => Tolfenamic Acid M4A [cytoplasm]
   Genes: 267747.3.2402_58.peg

425. transport of D-Glucuronate N-(2-Methyl-3- Chloro-4-Hydroxyphenyl)-Anthranilic Acid
   N-(2-Methyl-3- Chloro-4-Hydroxyphenyl)-Anthranilic Acid [extracellular] => N-(2-Methyl-3- Chloro-4-Hydroxyphenyl)-Anthranilic Acid [cytoplasm]
   Genes: 267747.3.2402_58.peg

426. transport of D-Glucuronate Tolfenamic Acid M5A
   Tolfenamic Acid M5A [extracellular] => Tolfenamic Acid M5A [cytoplasm]
   Genes: 267747.3.2402_58.peg

427. transport of D-Glucuronate Tolfenamic Acid M5B
   Tolfenamic Acid M5B [extracellular] => Tolfenamic Acid M5B [cytoplasm]
   Genes: 267747.3.2402_58.peg

428. transport of D-Glucuronate N-(2-Carboxy-3-Chlorophenyl)-Anthranilic Acid
   N-(2-Carboxy-3-Chlorophenyl)-Anthranilic Acid [extracellular] => N-(2-Carboxy-3-Chlorophenyl)-Anthranilic Acid [cytoplasm]
   Genes: 267747.3.2402_58.peg

429. transport of D-Glucuronate N-(2-Methyl-3-Chloro-4-Metoxyphenyl)-Anthranilic Acid
   N-(2-Methyl-3-Chloro-4-Metoxyphenyl)-Anthranilic Acid [extracellular] => N-(2-Methyl-3-Chloro-4-Metoxyphenyl)-Anthranilic Acid [cytoplasm]
   Genes: 267747.3.2402_58.peg

430. beta-glucuronidase reaction product export Tolfenamic Acid
   Tolfenamic Acid [cytoplasm] => Tolfenamic Acid [extracellular]

431. transport of D-Glucuronate Telmisartan Glucuronide
   Telmisartan Glucuronide [extracellular] => Telmisartan Glucuronide [cytoplasm]
   Genes: 267747.3.2402_58.peg

432. beta-glucuronidase reaction product export Telmisartan
   Telmisartan [cytoplasm] => Telmisartan [extracellular]

433. beta-glucuronidase reaction product export thiomethyl-conjugate-acetaminophen
   thiomethyl-conjugate-acetaminophen [cytoplasm] => thiomethyl-conjugate-acetaminophen [extracellular]

434. transport of D-Glucuronate Tolcapone N-Acetyl Amino Glucuronide
   Tolcapone N-Acetyl Amino Glucuronide [extracellular] => Tolcapone N-Acetyl Amino Glucuronide [cytoplasm]
   Genes: 267747.3.2402_58.peg

435. beta-glucuronidase reaction product export Tolcapone N-Acetyl Amino Metabolite
   Tolcapone N-Acetyl Amino Metabolite [cytoplasm] => Tolcapone N-Acetyl Amino Metabolite [extracellular]

436. transport of D-Glucuronate Tolcapone Amine Glucuronide
   Tolcapone Amine Glucuronide [extracellular] => Tolcapone Amine Glucuronide [cytoplasm]
   Genes: 267747.3.2402_58.peg

437. beta-glucuronidase reaction product export Tolcapone Amine Derivative
   Tolcapone Amine Derivative [cytoplasm] => Tolcapone Amine Derivative [extracellular]

438. transport of D-Glucuronate Tolcapone 3-Beta-D-Glucuronide
   Tolcapone 3-Beta-D-Glucuronide [extracellular] => Tolcapone 3-Beta-D-Glucuronide [cytoplasm]
   Genes: 267747.3.2402_58.peg

439. beta-glucuronidase reaction product export Tolcapone
   Tolcapone [cytoplasm] => Tolcapone [extracellular]

440. beta-glucuronidase reaction product export Tempol Hydroxylamine
   Tempol Hydroxylamine [cytoplasm] => Tempol Hydroxylamine [extracellular]

441. transport of D-Glucuronate Tempol 1-O-Glucuronide And 4-O-Glucoside
   Tempol 1-O-Glucuronide And 4-O-Glucoside [extracellular] => Tempol 1-O-Glucuronide And 4-O-Glucoside [cytoplasm]
   Genes: 267747.3.2402_58.peg

442. transport of D-Glucuronate Tempol 4-O-Glucuronide
   Tempol 4-O-Glucuronide [extracellular] => Tempol 4-O-Glucuronide [cytoplasm]
   Genes: 267747.3.2402_58.peg

443. beta-glucuronidase reaction product export Tempol 4-O-Glucoside
   Tempol 4-O-Glucoside [cytoplasm] => Tempol 4-O-Glucoside [extracellular]

444. trehalose transport via PEP:Pyr PTS, EC 2.7.1.69
   Phosphoenolpyruvate [cytoplasm] + Trehalose [extracellular] => Pyruvate [cytoplasm] + alpha,alpha-Trehalose 6-phosphate [cytoplasm]
   Genes: (g.580.peg.539 or g.580.peg.1249) and g.580.peg.1132

445. L-tryptophan reversible transport via proton symport
   proton [extracellular] + L-tryptophan [extracellular] <=> proton [cytoplasm] + L-tryptophan [cytoplasm]
   Genes: 267747.3.1106_17.peg or 267747.3.2081_17.peg

446. transport of D-Glucuronate thiomethyl-sulphoxide-acetaminophen-glucuronide
   thiomethyl-sulphoxide-acetaminophen-glucuronide [extracellular] => thiomethyl-sulphoxide-acetaminophen-glucuronide [cytoplasm]
   Genes: 267747.3.2402_58.peg

447. L-tyrosine reversible transport via proton symport
   proton [extracellular] + L-tyrosine [extracellular] <=> proton [cytoplasm] + L-tyrosine [cytoplasm]
   Genes: 267747.3.1106_17.peg or 267747.3.2081_17.peg

448. uracil transport in via proton symport reversible
   proton [extracellular] + uracil [extracellular] <=> proton [cytoplasm] + uracil [cytoplasm]
   Genes: g.580.peg.2149 or g.580.peg.1552 or g.580.peg.1673

449. L-valine reversible transport via proton symport
   proton [extracellular] + L-valine [extracellular] <=> proton [cytoplasm] + L-valine [cytoplasm]
   Genes: g.580.peg.1890

450. Transport of estriol-16-glucuronide
   16-Glucuronide-estriol [extracellular] => 16-Glucuronide-estriol [cytoplasm]
   Genes: 267747.3.2402_58.peg

451. Postulated Transport Reaction
   Riboflavin [extracellular] <=> Riboflavin [cytoplasm]
   Genes: 267747.3.1463.peg

452. Y+Lat2 Utilized Transport
   L-arginine [extracellular] + Ornithine [cytoplasm] <=> L-arginine [cytoplasm] + Ornithine [extracellular]
   Genes: 267747.3.1052.peg or 267747.3.610.peg

453. Major Facilitator(MFS) TCDB:2.A.1.14.6
   Chloride [extracellular] <=> Chloride [cytoplasm]
   Genes: g.580.peg.1412

454. Major Facilitator (Mfs) Tcdb:2.A.18.8.1
   proton [extracellular] + L-serine [extracellular] => proton [cytoplasm] + L-serine [cytoplasm]

455. Major Facilitator (Mfs) Tcdb:2.A.1.44.1
   L-serine [extracellular] <=> L-serine [cytoplasm]
   Genes: 267747.3.228_12.peg

456. Copper transport via ABC system, EC 3.6.3.4
   ATP [cytoplasm] + Cu2+ [extracellular] + Water [cytoplasm] => ADP [cytoplasm] + Cu2+ [cytoplasm] + proton [cytoplasm] + hydrogenphosphate [cytoplasm]
   Genes: g.580.peg.2272 or g.580.peg.1355

457. Copper export via ATPase, EC 3.6.3, 3.6.3.4
   ATP [cytoplasm] + Cu2+ [cytoplasm] + Water [cytoplasm] => ADP [cytoplasm] + Cu2+ [extracellular] + proton [cytoplasm] + hydrogenphosphate [cytoplasm]
   Genes: g.580.peg.1355 or g.580.peg.2272

458. transport of D-Glucuronate Hesperetin 3-O-Glucuronide (Aglycone Of Hesperidin)
   Hesperetin 3-O-Glucuronide (Aglycone Of Hesperidin) [extracellular] => Hesperetin 3-O-Glucuronide (Aglycone Of Hesperidin) [cytoplasm]
   Genes: 267747.3.2402_58.peg

459. beta-glucuronidase reaction product export Hesperetin 3-O-Glucuronide (Aglycone Of Hesperidin)
   Hesperetin 3-O-Glucuronide (Aglycone Of Hesperidin) [cytoplasm] => Hesperetin 3-O-Glucuronide (Aglycone Of Hesperidin) [extracellular]

460. transport of D-Glucuronate Hesperetin 7-O-Glucuronide (Aglycone Of Hesperidin)
   Hesperetin 7-O-Glucuronide (Aglycone Of Hesperidin) [extracellular] => Hesperetin 7-O-Glucuronide (Aglycone Of Hesperidin) [cytoplasm]
   Genes: 267747.3.2402_58.peg

461. beta-glucuronidase reaction product export Hesperetin 7-O-Glucuronide (Aglycone Of Hesperidin)
   Hesperetin 7-O-Glucuronide (Aglycone Of Hesperidin) [cytoplasm] => Hesperetin 7-O-Glucuronide (Aglycone Of Hesperidin) [extracellular]

462. magnesium transport via ABC system, EC 3.6.3.2
   ATP [cytoplasm] + Water [cytoplasm] + magnesium [extracellular] => ADP [cytoplasm] + proton [cytoplasm] + magnesium [cytoplasm] + hydrogenphosphate [cytoplasm]

463. magnesium transport in/out via permease (no H+)
   magnesium [cytoplasm] <=> magnesium [extracellular]
   Genes: g.580.peg.2310

464. D-ribose transport out via ABC system
   ATP [cytoplasm] + Water [cytoplasm] + D-ribose [cytoplasm] => ADP [cytoplasm] + proton [cytoplasm] + hydrogenphosphate [cytoplasm] + D-ribose [extracellular]
   Genes: g.580.peg.932 and g.580.peg.227 and g.580.peg.1455 and g.580.peg.770

465. D-ribose transport via ABC system, EC 3.6.3.17
   ATP [cytoplasm] + Water [cytoplasm] + D-ribose [extracellular] => ADP [cytoplasm] + proton [cytoplasm] + hydrogenphosphate [cytoplasm] + D-ribose [cytoplasm]
   Genes: g.580.peg.1455 and g.580.peg.770 and g.580.peg.932 and g.580.peg.227

466. transport of D-Glucuronate N-(2-Methyl-3-Chloro-5-Hydroxyphenyl)-Anthranilic Acid
   N-(2-Methyl-3-Chloro-5-Hydroxyphenyl)-Anthranilic Acid [extracellular] => N-(2-Methyl-3-Chloro-5-Hydroxyphenyl)-Anthranilic Acid [cytoplasm]
   Genes: 267747.3.2402_58.peg

467. beta-glucuronidase reaction product export N-(2-Methyl-3-Chloro-5-Hydroxyphenyl)-Anthranilic Acid
   N-(2-Methyl-3-Chloro-5-Hydroxyphenyl)-Anthranilic Acid [cytoplasm] => N-(2-Methyl-3-Chloro-5-Hydroxyphenyl)-Anthranilic Acid [extracellular]

Subsystem: Transport, extracellular